Aromatic Compound degradation in an organism or community that the file does not name
Subsystem of SRR9274656.asm1 (Gibbons-Lab/2021_microbiome_course_data), a genome-scale metabolic model of an organism or community that the file does not name. It holds 5 reactions and 3 genes.
The model file names no subsystems; reactions are grouped by the subsystem or pathway that their identifiers have in BiGG, VMH, KEGG or MetaCyc, so a group may be only a fragment of its pathway.

1. Benzoate CoA ligase, EC 6.2.1.25
   ATP + Benzoate + Coenzyme A + 4 H+ => AMP + Benzoyl-CoA + Diphosphate  (cytosol)
   Genes: k141_30_504

2. Benzoylsuccinyl-CoA thiolase
   Coenzyme A + 4 H+ + O-Succinylbenzoyl-CoA <=> Benzoyl-CoA + Succinyl-CoA  (cytosol)

3. Succinyl:4-hydroxybenzoate CoA transferase
   4-Hydroxybenzoate + Succinyl-CoA <=> 4 hydroxybenoyl CoA + Succinate  (cytosol)

4. 4-hydroxybenzoate--coenzyme A ligase, EC 6.2.1.27
   4-Hydroxybenzoate + ATP + Coenzyme A => 4 hydroxybenoyl CoA + AMP + Diphosphate  (cytosol)
   Genes: k141_30_504

5. 2-[hydroxy(phenyl)methyl]-succinyl-CoA dehydrogenase
   (Hydroxymethylphenyl)succinyl-CoA + Nicotinamide adenine dinucleotide <=> H+ + Nicotinamide adenine dinucleotide - reduced + O-Succinylbenzoyl-CoA  (cytosol)
   Genes: k141_19_20 and k141_30_24

Genes: k141_30_504, k141_19_20, k141_30_24